A KEGG organism pathway
Organism: Pedobacter sp. D749 (Prokaryotes > Bacteria > Bacteroidota > Pedobacter)
Derived from the reference map by orthology, which does not show that the pathway is active here.
Only part of this genome's gene assignments is listed here.

Reactions
Nitrite => Ammonia. Ammonia + 3 NAD+ + 2 H2O <=> Nitrite + 3 NADH + 3 H+ (R00787, EC 1.7.1.15). Catalysed by nitrite reductase (NADH) large subunit: nirB (KYH19_09050); nitrite reductase (NADH) small subunit: nirD (KYH19_09045).
Ammonia => L-Glutamine. ATP + L-Glutamate + Ammonia <=> ADP + Orthophosphate + L-Glutamine (R00253, EC 6.3.1.2). Catalysed by glutamine synthetase: KYH19_05175.
L-Glutamate <=> Ammonia. L-Glutamate + NADP+ + H2O <=> 2-Oxoglutarate + Ammonia + NADPH + H+ (R00248, EC 1.4.1.13). Catalysed by glutamate synthase (NADPH) large chain: gltB (KYH19_07905).
L-Glutamine => L-Glutamate. 2 L-Glutamate + NADP+ <=> L-Glutamine + 2-Oxoglutarate + NADPH + H+ (R00114, EC 1.4.1.13). Catalysed by glutamate synthase (NADPH) large chain: gltB.
CO2 => HCO3-. HCO3- + H+ <=> CO2 + H2O (R10092, EC 4.2.1.1). Catalysed by carbonic anhydrase: KYH19_00810.

The pathway described above: Nitrogen metabolism - Pedobacter sp. D749
KEGG pathway pev00910
Class: Metabolism > Energy metabolism
